A KEGG organism pathway
Organism: Bacillus sp. PGP15 (Prokaryotes > Bacteria > Bacilli > Bacillus)
Derived from the reference map by orthology, which does not show that the pathway is active here.
Only part of this genome's gene assignments is listed here.

Reactions
- 1-Hydroxymethylnaphthalene => 1-Naphthaldehyde. 1-Hydroxymethylnaphthalene + NAD+ <=> 1-Naphthaldehyde + NADH + H+ (R06917, EC 1.1.1.1). Catalysed by acetaldehyde dehydrogenase / alcohol dehydrogenase: adhE (MU858_22215).
- (2-Naphthyl)methanol => 2-Naphthaldehyde. (2-Naphthyl)methanol + NAD+ <=> 2-Naphthaldehyde + NADH + H+ (R06927, EC 1.1.1.1). Catalysed by acetaldehyde dehydrogenase / alcohol dehydrogenase: adhE.

Name of this pathway: Naphthalene degradation - Bacillus sp. PGP15
KEGG pathway bapp00626
Class: Metabolism > Xenobiotics biodegradation and metabolism
